SRR9220546.asm1 (Gibbons-Lab/2021_microbiome_course_data): Lysine metabolism
Organism: an organism or community that the file does not name
7 reactions and 3 genes.
The model file names no subsystems; reactions are grouped by the subsystem or pathway that their identifiers have in BiGG, VMH, KEGG or MetaCyc, so a group may be only a fragment of its pathway.

- L 2 Aminoadipate 6 semialdehyde + H2O + NAD+ -> L 2 Aminoadipate + 2 H+ + NADH in the cytosol. L-aminoadipate-semialdehyde dehydrogenase (NADH) (EC 1.2.1.31), no gene assigned. Rhea 12308, 12309; KEGG R03102; MetaNetX MNXR95158.
- 2 Oxoadipate + L-Glutamate <-> L 2 Aminoadipate + 2-Oxoglutarate in the cytosol. 2 aminoadipate transaminase (EC 2.6.1.39), encoded by k141_84_96. Rhea 12601, 12602; KEGG R01939; MetaNetX MNXR95160.
- 5-Aminopentanoate + 2-Oxoglutarate <-> L-Glutamate + 5-Oxopentanoate in the cytosol. 5-aminopentanoate:2-oxoglutarate aminotransferase (EC 2.6.1.48), no gene assigned. Rhea 10212, 10213; KEGG R02274; MetaNetX MNXR95904.
- H2O + NAD+ + 5-Oxopentanoate <-> Glutarate + 2 H+ + NADH in the cytosol. Glutarate-semialdehyde:NAD+ oxidoreductase (EC 1.2.1.20), encoded by k141_134_20. Rhea 12064, 12065; KEGG R02401; MetaNetX MNXR102248.
- 2-Oxoglutarate + Glutarate + O2 -> (S)-2-Hydroxyglutarate + CO2 + Succinate in the cytosol. Glutarate hydroxylase, no gene assigned.
- 2 Oxoadipate + H+ + Lipoamide -> S-Glutaryldihydrolipoamide + CO2 in the cytosol. 2 Oxoadipatelipoamde 2 oxidoreductase decarboxylating and acceptor succinylating (EC 1.2.4.2), encoded by k141_84_54. MetaNetX MNXR102246.
- S-Glutaryldihydrolipoamide + CoA <-> Dihydrolipoamide + Glutaryl-CoA mitochondria in the cytosol. Glutaryl CoAdihydrolipoamide S succinyltransferase (EC 2.3.1.61), encoded by k141_84_54. MetaNetX MNXR100213.

Genes: k141_84_96, k141_84_54, k141_134_20